One subsystem of SRR22360819_bin.12 (ParkinsonLab/Chicken_microbiome), a genome-scale metabolic model of an organism or community that the file does not name: 3 reactions and 3 genes.

1. Acetyl-CoA:L-glutamate N-acetyltransferase, EC 2.3.1.1
   Acetyl-CoA + L-Glutamate -> H+ + CoA + N-Acetyl-L-glutamate  (cytosol)
   Genes: k141_97478_2920_1745

2. ATP:N-acetyl-L-glutamate 5-phosphotransferase, EC 2.7.2.8
   ATP + N-Acetyl-L-glutamate <-> ADP + n-acetylglutamyl-phosphate  (cytosol)
   Genes: k141_97478_1651_827

3. N-acetyl-L-glutamate-5-semialdehyde:NADP+ 5-oxidoreductase (phosphrylating), EC 1.2.1.38
   NADP + Phosphate + 2-Acetamido-5-oxopentanoate <-> H+ + NADPH + n-acetylglutamyl-phosphate  (cytosol)
   Genes: k141_97478_3902_2988

Genes: k141_97478_2920_1745, k141_97478_1651_827, k141_97478_3902_2988

Subsystem: L-ornithine biosynthesis I